553207.3 (emmamglass/ProbioticsAndWomensHealth): Transport
Organism: Corynebacterium matruchotii ATCC 14266
39 reactions.
The model file names no subsystems; reactions are grouped by the subsystem or pathway that their identifiers have in BiGG, VMH, KEGG or MetaCyc, so a group may be only a fragment of its pathway.

1. Nitrite Reductase (rxn13734_c), EC 1.7.2.2
   H+ [extracellular] + Nitrite [extracellular] + 3 methymenaquinol 7 [extracellular] <=> 3 methylmenaquinone 7 [cytosol] + 2 H2O [cytosol] + NH3 [cytosol]

2. Tetrathionate Reductase (rxn13752_c)
   Tetrathionate [extracellular] + methymenaquinol 7 [extracellular] <=> 2 H2S2O3 [cytosol] + methylmenaquinone 7 [cytosol]

3. TRANS-RXN-227.cm (rxn29082_c)
   Citrulline [extracellular] <=> Citrulline [cytosol]

4. Monosaccharide-Transporting Atpase (rxn05549_c), EC 3.6.3.17
   Thyminose [extracellular] + H2O [extracellular] + ATP [cytosol] => ADP [cytosol] + Phosphate [cytosol] + H+ [cytosol] + Thyminose [cytosol]

5. Vitamin B6 Transport (Plasma Membrane) (rxn13097_c)
   Pyridoxol [extracellular] <=> Pyridoxol [cytosol]

6. Folate Transport (Plasma Membrane) (rxn29888_c)
   Folate [extracellular] <=> Folate [cytosol]

7. Thiamine Transport Via Abc System (rxn05177_c), EC 7.6.2.p
   Thiamin [extracellular] + H2O [extracellular] + ATP [cytosol] => ADP [cytosol] + Phosphate [cytosol] + H+ [cytosol] + Thiamin [cytosol]

8. Cotransport of L-methionine and H+ (rxn47471_c)
   2 L-Methionine [extracellular] + 2 H+ [extracellular] <=> 2 L-Methionine [cytosol] + 2 H+ [cytosol]

9. Abc-Type Manganese Permease Complex (rxn05149_c), EC 3.6.3.35, 3.A.1.15.-, 7.2.2.c
   Mn2+ [extracellular] + H2O [extracellular] + ATP [cytosol] <=> Mn2+ [cytosol] + ADP [cytosol] + Phosphate [cytosol] + H+ [cytosol]

10. Cotransport of L-histidine and H+ (rxn44825_c)
   2 L-Histidine [extracellular] + 2 H+ [extracellular] <=> 2 H+ [cytosol] + 2 L-Histidine [cytosol]

11. L-proline transport via ABC system (periplasm) (rxn09187_c), EC 3.6.3.22
   H2O [extracellular] + ATP [cytosol] + L-Proline [extracellular] => ADP [cytosol] + Phosphate [cytosol] + H+ [cytosol] + L-Proline [cytosol]

12. Cotransport of L-alanine and H+ (rxn47859_c)
   2 L-Alanine [extracellular] + 2 H+ [extracellular] <=> 2 L-Alanine [cytosol] + 2 H+ [cytosol]

13. adenosine transport via diffusion (extracellular to periplasm) (rxn08069_c)
   Adenosine [extracellular] <=> Adenosine [cytosol]

14. magnesium transport in/out via permease (no H+) (rxn05616_c), EC 1.A.35.-.-
   Mg [extracellular] <=> Mg [cytosol]

15. Fructose transport via PEP:Pyr PTS (f6p generating) (periplasm) (rxn08535_c)
   Phosphoenolpyruvate [cytosol] + D-Fructose [extracellular] => Pyruvate [cytosol] + D-fructose-6-phosphate [cytosol]

16. Oxaloacetate Decarboxylase (na pump) (rxn30509_c)
   Oxaloacetate [extracellular] + H+ [extracellular] + 2 Na+ [extracellular] <=> CO2 [cytosol] + Pyruvate [cytosol] + 2 Na+ [cytosol]

17. Light_rxn_2 (rxn31585_c)
   3 Phosphate [extracellular] + 3 ADP [cytosol] + 14 H+ [extracellular] <=> 3 H2O [cytosol] + 3 ATP [cytosol] + 11 H+ [cytosol]

18. Cotransport of L-leucine and H+ (rxn46214_c)
   2 H+ [extracellular] + 2 L-Leucine [extracellular] <=> 2 H+ [cytosol] + 2 L-Leucine [cytosol]

19. Light_rxn_1 (rxn31584_c)
   2 NADPH [cytosol] + O2 [cytosol] + 14 H+ [cytosol] => 2 H2O [extracellular] + 2 NADP [cytosol] + 12 H+ [extracellular]

20. Biotin ABC transporter (rxn05223_c)
   BIOT [extracellular] + H2O [extracellular] + ATP [cytosol] => ADP [cytosol] + Phosphate [cytosol] + H+ [cytosol] + BIOT [cytosol]

21. calcium (Ca+2) transport via diffusion (extracellular to periplasm) (rxn08186_c)
   Ca2+ [extracellular] <=> Ca2+ [cytosol]

22. Rxnbwi-115367.Ce (rxn05166_c)
   Co2+ [extracellular] + H2O [extracellular] + ATP [cytosol] <=> ADP [cytosol] + Phosphate [cytosol] + H+ [cytosol] + Co2+ [cytosol]

23. JM_Cre_733 (rxn34088_c)
   Oxaloacetate [extracellular] + H+ [extracellular] + Citrate [extracellular] <=> Oxaloacetate [cytosol] + H+ [cytosol] + Citrate [cytosol]

24. Nicotinamide Transport (rxn10867_c)
   Nicotinamide [extracellular] <=> Nicotinamide [cytosol]

25. Riboflavin permease (rxn05224_c)
   Riboflavin [extracellular] <=> Riboflavin [cytosol]

26. Chloride/Proton Antiport (rxn08233_c)
   2 Cl- [extracellular] + H+ [extracellular] <=> H+ [cytosol] + 2 Cl- [cytosol]

27. Trans-Rxnbwi-115362.Ce.Maizeexp.Val_Val (rxn05245_c)
   L-Valine [extracellular] <=> L-Valine [cytosol]

28. Nonpolar-Amino-Acid-Transporting Atpase (rxn18585_c), EC 3.6.3.22
   H2O [extracellular] + ATP [cytosol] + L-Tryptophan [extracellular] => ADP [cytosol] + Phosphate [cytosol] + L-Tryptophan [cytosol] + H+ [cytosol]

29. Cotransport of L-phenylalanine and H+ (rxn40745_c)
   2 L-Phenylalanine [extracellular] + 2 H+ [extracellular] <=> 2 L-Phenylalanine [cytosol] + 2 H+ [cytosol]

30. Trans-Rxnbwi-115637.Ce.Maizeexp.Asn_Asn (rxn05508_c)
   H+ [extracellular] + L-Asparagine [extracellular] <=> H+ [cytosol] + L-Asparagine [cytosol]

31. Cotransport of L-cysteine and H+ (rxn47074_c)
   2 H+ [extracellular] + 2 L-Cysteine [extracellular] <=> 2 H+ [cytosol] + 2 L-Cysteine [cytosol]

32. L-Lysine Transport Out Via Proton Antiport Reversible (rxn05305_c)
   L-Lysine [extracellular] + H+ [extracellular] <=> L-Lysine [cytosol] + H+ [cytosol]

33. Cotransport of L-serine and H+ (rxn42988_c)
   2 L-Serine [extracellular] + 2 H+ [extracellular] <=> 2 L-Serine [cytosol] + 2 H+ [cytosol]

34. sodium independent glutamine/arginine exchange (rxn27379_c)
   L-Arginine [extracellular] + L-Glutamine [extracellular] <=> L-Arginine [cytosol] + L-Glutamine [cytosol]

35. Trans-Rxnbwi-115637.Ce.Maizeexp.Tyr_Tyr (rxn05301_c), EC 2.A.3.1.-
   L-Tyrosine [extracellular] + H+ [extracellular] <=> H+ [cytosol] + L-Tyrosine [cytosol]

36. L-Isoleucine Transport In Via Sodium Symport (rxn05241_c)
   L-Isoleucine [extracellular] + Na+ [extracellular] <=> L-Isoleucine [cytosol] + Na+ [cytosol]

37. Cotransport of L-glycine and H+ (rxn42058_c)
   2 Glycine [extracellular] + 2 H+ [extracellular] <=> 2 Glycine [cytosol] + 2 H+ [cytosol]

38. aspartate-glutamate peroxisomal shuttle (rxn09865_c)
   L-Glutamate [extracellular] + L-Aspartate [extracellular] <=> L-Glutamate [cytosol] + L-Aspartate [cytosol]

39. Trans-Rxnbwi-115637.Ce.Maizeexp.Thr_Thr (rxn05300_c)
   H+ [extracellular] + L-Threonine [extracellular] <=> H+ [cytosol] + L-Threonine [cytosol]